Path2Models BMID000000142706: Ubiquinone and other terpenoid-quinone biosynthesis
Organism: Lactococcus lactis subsp. lactis (strain CV56)
13 reactions and 9 genes.
The model assigns no subsystems; reactions are grouped by the KEGG pathway of their KEGG reaction, so a group may be only a fragment of its pathway. Arrows are two-way because the pipeline did not curate directions.

- H2O + 1,4-dihydroxy-2-naphthoyl-CoA(4-) <=> H(+) + 4-(2'-carboxyphenyl)-4-oxobutyryl-CoA in the intracellular. 4-(2-carboxyphenyl)-4-oxobutanoyl-CoA dehydratase (cyclizing) (EC 4.1.3.36), encoded by CVCAS_0690. KEGG R07263.
- diphosphate(3-) + AMP + 4-(2'-carboxyphenyl)-4-oxobutyryl-CoA <=> CoA + 2-succinatobenzoate + ATP in the intracellular. O-Succinylbenzoate:CoA ligase (AMP-forming) (EC 6.2.1.26), encoded by CVCAS_0689. KEGG R04030.
- 2-succinatobenzoate + H2O <=> (1R,6R)-2-(3-carboxylatopropanoyl)-6-hydroxycyclohexa-2,4-diene-1-carboxylate in the intracellular. (1R,6R)-6-hydroxy-2-succinylcyclohexa-2,4-diene-1-carboxylate hydrolyase (2-succinylbenzoate-forming) (EC 4.2.1.113), encoded by CVCAS_0688. KEGG R04031.
- (1R,6R)-2-(3-carboxylatopropanoyl)-6-hydroxycyclohexa-2,4-diene-1-carboxylate + pyruvate <=> 2-succinyl-5-enolpyruvyl-6-hydroxy-3-cyclohexene-1-carboxylate in the intracellular. 2-succinyl-6-hydroxy-2,4-cyclohexadiene-1-carboxylate synthase (EC 4.2.99.20), encoded by CVCAS_0692. KEGG R08166.
- H(+) + 2-oxoglutarate + isochorismate(2-) <=> CO(2) + 2-succinyl-5-enolpyruvyl-6-hydroxy-3-cyclohexene-1-carboxylate in the intracellular. 2-succinyl-5-enolpyruvyl-6-hydroxy-3-cyclohexene-1-carboxylate synthase (EC 2.2.1.9), encoded by CVCAS_0693. KEGG R08165.
- 1,4-dihydroxy-2-naphthoate + all-trans-Octaprenyl diphosphate <=> diphosphate(3-) + CO(2) + 2-Demethylmenaquinone in the intracellular. all-trans-polyprenyl diphosphate:1,4-dihydroxy-2-naphthoate polyprenyltransferase (EC 2.5.1.74), encoded by CVCAS_0163. KEGG R05617.
- H(+) + S-adenosyl-L-homocysteine + Menaquinone <=> S-adenosyl-L-methionine + 2-Demethylmenaquinone in the intracellular. S-adenosyl-L-methione:demethylmenaquinone methyltransferase (EC 2.1.1.163), encoded by CVCAS_1578. KEGG R04993.
- H(+) + Phylloquinone + S-adenosyl-L-homocysteine <=> S-adenosyl-L-methionine + demethylphylloquinone in the intracellular. R06859 (EC 2.1.1.163), encoded by CVCAS_1578. KEGG R06859.
- 1,4-dihydroxy-2-naphthoate + Phytyl diphosphate <=> diphosphate(3-) + CO(2) + demethylphylloquinone in the intracellular. R06858 (EC 2.5.1.-), encoded by CVCAS_0163. KEGG R06858.
- S-adenosyl-L-homocysteine + 2-Polyprenyl-3-methyl-6-methoxy-1,4-benzoquinone <=> S-adenosyl-L-methionine + 2-Polyprenyl-6-methoxy-1,4-benzoquinone in the intracellular. R08774 (EC 2.1.1.201), encoded by CVCAS_1578. KEGG R08774.
- H(+) + S-adenosyl-L-homocysteine + 2-Octaprenyl-3-methyl-6-methoxy-1,4-benzoquinone <=> S-adenosyl-L-methionine + 6-methoxy-2-octaprenyl-1,4-benzoquinone in the intracellular. methyltransferase (EC 2.1.1.163, 2.1.1.201), encoded by CVCAS_1578. KEGG R04990.
- chorismate(2-) <=> isochorismate(2-) in the intracellular. chorismate hydroxymutase (EC 5.4.4.2, 5.4.99.6), encoded by CVCAS_0694. KEGG R01717.
- 2-oxoglutarate + L-tyrosine zwitterion <=> 3-(4-hydroxyphenyl)pyruvate + L-glutamate in the intracellular. L-tyrosine:2-oxoglutarate aminotransferase (EC 2.6.1.1, 2.6.1.5, 2.6.1.57, 2.6.1.9), encoded by CVCAS_1170. KEGG R00734.